Transport reactions in Homo sapiens (part 9 of 14)
Subsystem of m2GEM (ssbio/Alveolar-Macrophage), a genome-scale metabolic model of Homo sapiens. It holds 2625 reactions and 506 genes.

- Na+ [extracellular] + pantothenate [extracellular] -> Na+ [cytosol] + pantothenate [cytosol]. MAR04721, encoded by SLC5A6. PMID 10334869, 12603856, 17024033, 9516450.
- adenine [cytosol] <-> adenine [extracellular]. MAR04847, encoded by SLC29A2. PMID 12838422, 168203, 3728675, 8438778, 12006583, 14747464, 16595656, 17187757, 17279066, 6778226, 7479738, 7419607, 1260500.
- hypoxanthine [cytosol] <-> hypoxanthine [extracellular]. MAR04848, encoded by SLC29A2. PMID 12838422, 168203, 3728675, 8438778, 12006583, 14747464, 16595656, 17187757, 17279066, 6778226, 7479738, 7419607, 1260500.
- NH3 [cytosol] <-> NH3 [extracellular]. MAR04873, encoded by RHAG. PMID 3888072.
- uracil [cytosol] <-> uracil [extracellular]. MAR04882, encoded by SLC29A2. PMID 12838422, 168203, 3728675, 8438778, 12006583, 14747464, 16595656, 17187757, 17279066, 6778226, 7479738, 7419607, 1260500.
- H2O [cytosol] <-> H2O [extracellular]. MAR04885, encoded by AQP6 or SLC5A1 or AQP8 or AQP10 or AQP5 or AQP7 or AQP3 or AQP2 or AQP4 or AQP1. PMID 3888072, 4684694.
- O2 [cytosol] <-> O2 [extracellular]. MAR04896, no gene assigned.
- 3 Na+ [extracellular] + Pi [extracellular] -> 3 Na+ [cytosol] + Pi [cytosol]. MAR04910, encoded by SLC17A2 or SLC17A3 or SLC17A1 or SLC34A1 or SLC20A1 or SLC17A4 or SLC34A2 or SLC20A2. PMID 12750889, 12759754, 12806205, 12811560.
- 2 Na+ [extracellular] + Pi [extracellular] -> 2 Na+ [cytosol] + Pi [cytosol]. MAR04912, encoded by SLC20A1 or SLC20A2 or SLC34A3.
- 3 Na+ [extracellular] + succinate [extracellular] -> 3 Na+ [cytosol] + succinate [cytosol]. MAR04938, encoded by SLC13A3. PMID 12739168, 12915942.
- 2 Na+ [extracellular] + succinate [extracellular] -> 2 Na+ [cytosol] + succinate [cytosol]. MAR04939, encoded by SLC13A2.
- urea [cytosol] <-> urea [extracellular]. MAR04949, encoded by AQP9 or SLC14A2 or SLC14A1. PMID 10505683, 10747366, 11546670, 12571750, 12856182, 8514890, 9124577.
- H2O [cytosol] + urea [cytosol] <-> H2O [extracellular] + urea [extracellular]. MAR08861, encoded by SLC14A2 or SLC14A1.
- thymine [cytosol] <-> thymine [extracellular]. MAR04980, encoded by SLC29A2. PMID 12838422, 168203, 3728675, 8438778, 12006583, 14747464, 16595656, 17187757, 17279066, 6778226, 7479738, 7419607, 1260500.
- guanine [cytosol] <-> guanine [extracellular]. MAR04985, encoded by SLC29A2. PMID 12838422, 168203, 3728675, 8438778, 12006583, 14747464, 16595656, 17187757, 17279066, 6778226, 7479738, 7419607, 1260500.
- pyridoxine [cytosol] <-> pyridoxine [extracellular]. MAR04993, no gene assigned. PMID 14977409.
- spermidine [cytosol] <-> spermidine [extracellular]. MAR04994, encoded by SLC22A1. PMID 1526979.
- glucosamine [extracellular] -> glucosamine [cytosol]. MAR04996, encoded by SLC2A1 or SLC2A2 or SLC2A4. PMID 12750891.
- ethanol [cytosol] <-> ethanol [extracellular]. MAR05000, no gene assigned.
- bilirubin [extracellular] + Na+ [extracellular] -> bilirubin [cytosol] + Na+ [cytosol]. MAR05005, encoded by CP. PMID 11023036, 1554704, 18021224, 4553030, 8725559.
- pyridoxamine [cytosol] <-> pyridoxamine [extracellular]. MAR05010, no gene assigned. PMID 14977409.
- spermine [cytosol] <-> spermine [extracellular]. MAR05013, encoded by SLC22A1. PMID 1526979.
- ascorbate [extracellular] + Na+ [extracellular] -> ascorbate [cytosol] + Na+ [cytosol]. MAR05021, encoded by SLC23A2 or SLC23A1. PMID 14977409.
- NH4+ [cytosol] <-> NH4+ [extracellular]. MAR05023, encoded by RHAG.
- albumin [cytosol] <-> albumin [extracellular]. MAR05198, no gene assigned. PMID 15843442, 2396980, 3578517, 9160046.
- HDL remnant [extracellular] -> HDL remnant [lysosome]. MAR05232, no gene assigned.
- LDL remnant [extracellular] -> LDL remnant [lysosome]. MAR05237, no gene assigned.
- chylomicron remnant [extracellular] -> chylomicron remnant [lysosome]. MAR05246, encoded by LDLR.
- ATP [cytosol] <-> ATP [extracellular]. MAR05303, no gene assigned. PMID 10913128, 11147574, 11557556, 12269403, 14613890, 15210701, 15958381, 17124168, 179827, 18697206, 3031070, 3244197, 9305892.
- aspartate [extracellular] + Na+ [extracellular] -> aspartate [cytosol] + Na+ [cytosol]. MAR05328, encoded by SLC1A3 or SLC1A6 or SLC1A1 or SLC1A2. PMID 10823827.
- ATP [cytosol] + H2O [cytosol] + 2 K+ [extracellular] + 3 Na+ [cytosol] -> ADP [cytosol] + H+ [cytosol] + 2 K+ [cytosol] + 3 Na+ [extracellular] + Pi [cytosol]. MAR05429, encoded by (ATP1B4 and FXYD2 and ATP1A1) or (ATP1B2 and ATP1A4 and FXYD2) or (ATP1B3 and ATP1A4 and FXYD2) or (FXYD2 and ATP1B1 and ATP1A1) or (ATP1B2 and FXYD2 and ATP1A1) or (ATP1B3 and FXYD2 and ATP1A1) or (ATP1A2 and ATP1B4 and FXYD2) or (ATP1A2 and FXYD2 and ATP1B1) or (ATP1A2 and ATP1B2 and FXYD2) or (ATP1A2 and ATP1B3 and FXYD2) or (ATP1B4 and ATP1A3 and FXYD2) or (ATP1A3 and FXYD2 and ATP1B1) or (ATP1A3 and ATP1B2 and FXYD2) or (ATP1B3 and ATP1A3 and FXYD2) or (ATP1B4 and ATP1A4 and FXYD2) or (ATP1A4 and FXYD2 and ATP1B1). PMID 2835623, 6258180.
- H+ [cytosol] + Na+ [extracellular] -> H+ [extracellular] + Na+ [cytosol]. MAR05430, encoded by SLC9A3 or SLC9A1 or SLC9A2 or SLC9A5 or SLC9A9.
- K+ [cytosol] -> K+ [extracellular]. MAR05433, encoded by (ABCC8 and KCNJ8) or (ABCC9 and KCNJ8) or (ABCC8 and KCNJ11) or (ABCC9 and KCNJ11).
- 2 Na+ [extracellular] + taurolithocholate [extracellular] -> 2 Na+ [cytosol] + taurolithocholate [cytosol]. MAR05435, encoded by SLC10A1 or SLC10A2. PMID 11076396, 11819755, 17404808, 6384004.
- glycolithocholate [extracellular] + 2 Na+ [extracellular] -> glycolithocholate [cytosol] + 2 Na+ [cytosol]. MAR05436, encoded by SLC10A1 or SLC10A2. PMID 11076396, 11819755, 17404808, 6384004.
- 2 Na+ [extracellular] + tauroursodeoxycholate [extracellular] -> 2 Na+ [cytosol] + tauroursodeoxycholate [cytosol]. MAR05437, encoded by SLC10A1 or SLC10A2. PMID 11076396, 11819755, 17404808, 6384004.
- glycoursodeoxycholate [extracellular] + 2 Na+ [extracellular] -> glycoursodeoxycholate [cytosol] + 2 Na+ [cytosol]. MAR05438, encoded by SLC10A1 or SLC10A2. PMID 11076396, 11819755, 17404808, 6384004.
- ATP [cytosol] + GSH [cytosol] + H2O [cytosol] -> ADP [cytosol] + GSH [extracellular] + H+ [cytosol] + Pi [cytosol]. MAR05442, encoded by ABCC5.
- ATP [cytosol] + glutathionyl-leukotriene C4 [cytosol] + H2O [cytosol] -> ADP [cytosol] + glutathionyl-leukotriene C4 [extracellular] + H+ [cytosol] + Pi [cytosol]. MAR05443, encoded by ABCC5.
- ATP [cytosol] + H2O [cytosol] + S-glutathionyl-2-4-dinitrobenzene [cytosol] -> ADP [cytosol] + H+ [cytosol] + Pi [cytosol] + S-glutathionyl-2-4-dinitrobenzene [extracellular]. MAR05444, encoded by ABCC5.
- ATP [cytosol] + H2O [cytosol] + S-glutathionyl-ethacrynic acid [cytosol] -> ADP [cytosol] + H+ [cytosol] + Pi [cytosol] + S-glutathionyl-ethacrynic acid [extracellular]. MAR05445, encoded by ABCC5.
- aspartate [extracellular] + H+ [extracellular] + K+ [cytosol] + 3 Na+ [extracellular] -> aspartate [cytosol] + H+ [cytosol] + K+ [extracellular] + 3 Na+ [cytosol]. MAR05447, encoded by SLC1A3 or SLC1A6 or SLC1A1 or SLC1A2 or SLC1A7. PMID 14530974.
- 2 Na+ [extracellular] + taurine [extracellular] -> 2 Na+ [cytosol] + taurine [cytosol]. MAR05451, encoded by SLC6A6.
- citrate [extracellular] + Na+ [extracellular] -> citrate [cytosol] + Na+ [cytosol]. MAR05994, encoded by SLC13A2 or SLC13A5.
- citrate [extracellular] + 2 Na+ [extracellular] -> citrate [cytosol] + 2 Na+ [cytosol]. MAR05995, encoded by SLC13A2.
- citrate [extracellular] + 3 Na+ [extracellular] -> citrate [cytosol] + 3 Na+ [cytosol]. MAR05996, encoded by SLC7A6 or SLC13A3. PMID 12739168, 12915942.
- citrate [extracellular] + 4 Na+ [extracellular] -> citrate [cytosol] + 4 Na+ [cytosol]. MAR05997, encoded by SLC13A5. PMID 12915942.
- Na+ [extracellular] + Pi [extracellular] -> Na+ [cytosol] + Pi [cytosol]. MAR06057, encoded by SLC17A1. PMID 12811560.
- H+ [extracellular] + thiamin [extracellular] -> H+ [cytosol] + thiamin [cytosol]. MAR06059, encoded by SLC19A2 or SLC19A3. PMID 14770311.
- H+ [cytosol] + thiamin [extracellular] <-> H+ [extracellular] + thiamin [cytosol]. Thiamine Transport in via Proton Antiport, encoded by SLC19A2 or SLC19A3.
- prostaglandin F2alpha [extracellular] -> prostaglandin F2alpha [cytosol]. MAR06247, encoded by SLC22A2 or SLC22A3 or SLCO2A1 or SLC22A1. PMID 12883891, 12856180, 11023036, 1554704, 18021224, 4553030, 793184, 8725559, 8781017, 12739169.
- prostaglandin D2 [extracellular] -> prostaglandin D2 [cytosol]. MAR06266, encoded by SLCO2A1. PMID 12883891, 12856180, 11023036, 1554704, 18021224, 4553030, 793184, 8725559, 8781017, 12739169.
- ascorbate [extracellular] + 2 Na+ [extracellular] -> ascorbate [cytosol] + 2 Na+ [cytosol]. MAR06275, encoded by SLC23A2 or SLC23A1. PMID 12845532.
- alpha-tocotrienol [cytosol] <-> alpha-tocotrienol [extracellular]. MAR06424, no gene assigned.
- gamma-tocotrienol [extracellular] -> gamma-tocotrienol [cytosol]. MAR06439, no gene assigned.
- gamma-tocotrienol [cytosol] <-> gamma-tocotrienol [endoplasmic reticulum]. MAR06440, no gene assigned.
- gamma-tocopherol [cytosol] <-> gamma-tocopherol [extracellular]. MAR06462, no gene assigned.
- alpha-tocopherol [cytosol] <-> alpha-tocopherol [extracellular]. MAR06474, encoded by NPC1L1 and SCARB1.
- FAD [cytosol] <-> FAD [extracellular]. MAR06512, encoded by MTREX or PHPT1 or MTMR1 or PLPP1 or TRNT1 or MTMR2 or SGPP1 or MTMR6 or PLPP2 or PLPP3 or SGPP2. PMID 14977409, 17466261.
- hydrogen-cyanide [cytosol] <-> hydrogen-cyanide [extracellular]. MAR06516, no gene assigned.
- retinol [extracellular] -> retinol [cytosol]. MAR06628, encoded by (RBP1 and STRA6 and RBP4) or (RBP2 and STRA6 and RBP4).
- retinol [cytosol] <-> retinol [endoplasmic reticulum]. MAR06629, no gene assigned.
- benzo[a]pyrene [extracellular] -> benzo[a]pyrene [cytosol]. MAR07109, no gene assigned.
- naphthalene [extracellular] -> naphthalene [cytosol]. MAR07111, no gene assigned.
- aflatoxin B1 [extracellular] -> aflatoxin B1 [cytosol]. MAR07113, no gene assigned.
- trichloroethene [extracellular] -> trichloroethene [cytosol]. MAR07115, no gene assigned.
- bromobenzene [extracellular] -> bromobenzene [cytosol]. MAR07117, no gene assigned.
- 7,12-dimethylbenz[a]anthracene [extracellular] -> 7,12-dimethylbenz[a]anthracene [cytosol]. MAR07119, no gene assigned.
- 4-(n-nitrosomethylamino)-1-(3-pyridyl)-1-butanone [extracellular] -> 4-(n-nitrosomethylamino)-1-(3-pyridyl)-1-butanone [cytosol]. MAR07121, no gene assigned.
- 1-nitronaphthalene [extracellular] -> 1-nitronaphthalene [cytosol]. MAR07123, no gene assigned.
- 1,1-dichloroethylene [extracellular] -> 1,1-dichloroethylene [cytosol]. MAR07125, no gene assigned.
- 1,2-dibromoethane [extracellular] -> 1,2-dibromoethane [cytosol]. MAR07127, no gene assigned.
- chondroitin sulfate A (GalNAc4S-GlcA) proteoglycan [Golgi apparatus] -> chondroitin sulfate A (GalNAc4S-GlcA) proteoglycan [extracellular]. MAR07499, encoded by SLC29A2.
- chondroitin sulfate A (GalNAc4S-GlcA) proteoglycan [extracellular] -> chondroitin sulfate A (GalNAc4S-GlcA) proteoglycan [lysosome]. MAR07500, no gene assigned.
- UDP-glucuronate [cytosol] + UDP-N-acetylglucosamine [cytosol] -> 2 H+ [cytosol] + hyaluronan biosynthesis, precursor 1 [extracellular] + 2 UDP [cytosol]. MAR07568 (EC 2.4.1.212), encoded by HAS3 or HAS1 or HAS2.
- hyaluronan biosynthesis, precursor 1 [extracellular] + UDP-glucuronate [cytosol] + UDP-N-acetylglucosamine [cytosol] -> 2 H+ [cytosol] + hyaluronate [extracellular] + 2 UDP [cytosol]. MAR07569 (EC 2.4.1.212), encoded by HAS3 or HAS1 or HAS2.
- hyaluronate [extracellular] -> hyaluronate [lysosome]. MAR07570, no gene assigned.
- 3 5-hydroxy-L-tryptophan [cytosol] + 2 ATP [cytosol] + 2 H2O [cytosol] -> 3 5-hydroxy-L-tryptophan [extracellular] + 2 ADP [cytosol] + 2 H+ [cytosol] + 2 Pi [cytosol]. MAR07634, encoded by SLC18A1 or SLC18A2.
- 3 adrenaline [cytosol] + 2 ATP [cytosol] + 2 H2O [cytosol] -> 2 ADP [cytosol] + 3 adrenaline [extracellular] + 2 H+ [cytosol] + 2 Pi [cytosol]. MAR07635, encoded by SLC18A1 or SLC18A2.
- adrenaline [cytosol] <-> adrenaline [extracellular]. MAR09192, encoded by SLC22A2 or SLC29A4 or SLC22A1.
- D-aspartate [extracellular] + H+ [extracellular] + K+ [cytosol] + 3 Na+ [extracellular] -> D-aspartate [cytosol] + H+ [cytosol] + K+ [extracellular] + 3 Na+ [cytosol]. MAR07639, encoded by SLC1A3 or SLC1A6 or SLC1A1 or SLC1A2 or SLC1A7.
- D-aspartate [cytosol] <-> D-aspartate [peroxisome]. MAR07640, no gene assigned.
- apoC-lys [cytosol] <-> apoC-lys [extracellular]. MAR07660, no gene assigned.
- biotin [extracellular] + H+ [extracellular] -> biotin [cytosol] + H+ [cytosol]. MAR07666, encoded by SLC16A1.
- biotin [cytosol] + H+ [cytosol] <-> H+ [mitochondria] + biotin [mitochondria]. Biotin Reversible Transport via Proton Symport, Mitochondria (EC 3.5.1.12), encoded by SLC16A1. PMID 12949353, 15121743, 16011464.
- ATP [cytosol] + biotin [extracellular] + H2O [cytosol] + 2 Na+ [extracellular] -> ADP [cytosol] + biotin [cytosol] + H+ [cytosol] + 2 Na+ [cytosol] + Pi [cytosol]. MAR07667, encoded by SLC5A6.
- cys-gly [extracellular] + 2 H+ [extracellular] -> cys-gly [cytosol] + 2 H+ [cytosol]. MAR07680, encoded by SLC15A1 or SLC15A2.
- PNP [cytosol] <-> PNP [extracellular]. MAR07690, no gene assigned.
- ATP [cytosol] + cAMP [cytosol] + H2O [cytosol] -> ADP [cytosol] + cAMP [extracellular] + H+ [cytosol] + Pi [cytosol]. MAR07691, encoded by ABCC5 or ABCC11 or ABCC4.
- ATP [cytosol] + cGMP [cytosol] + H2O [cytosol] -> ADP [cytosol] + cGMP [extracellular] + H+ [cytosol] + Pi [cytosol]. MAR07692, encoded by ABCC5 or ABCC11 or ABCC4.
- heme [cytosol] <-> heme [extracellular]. MAR07735, encoded by SLC46A1. PMID 17129779.
- ethanolamine [cytosol] <-> ethanolamine [extracellular]. MAR07896, no gene assigned.
- ITP [cytosol] <-> ITP [extracellular]. MAR07898, no gene assigned.
- dITP [cytosol] <-> dITP [extracellular]. MAR07900, no gene assigned.
- Na+ [extracellular] + selenate [extracellular] -> Na+ [cytosol] + selenate [cytosol]. MAR07904, encoded by SLC13A1.
- ADP-ribose [cytosol] <-> ADP-ribose [extracellular]. MAR07905, encoded by CD38.
- ATP [cytosol] + estrone-glucuronide [cytosol] + H2O [cytosol] -> ADP [cytosol] + estrone-glucuronide [extracellular] + H+ [cytosol] + Pi [cytosol]. MAR07964, encoded by ABCC3.
- androsterone-glucuronide [cytosol] + ATP [cytosol] + H2O [cytosol] -> ADP [cytosol] + androsterone-glucuronide [extracellular] + H+ [cytosol] + Pi [cytosol]. MAR07967, encoded by ABCC1.
- ATP [cytosol] + etiocholan-3alpha-ol-17-one 3-glucuronide [cytosol] + H2O [cytosol] -> ADP [cytosol] + etiocholan-3alpha-ol-17-one 3-glucuronide [extracellular] + H+ [cytosol] + Pi [cytosol]. MAR07982, encoded by ABCC1.
- 16-glucuronide-estriol [cytosol] + ATP [cytosol] + H2O [cytosol] -> 16-glucuronide-estriol [extracellular] + ADP [cytosol] + H+ [cytosol] + Pi [cytosol]. MAR07986, encoded by ABCC1.
- 5alpha-dihydrotestosterone-glucuronide [cytosol] + ATP [cytosol] + H2O [cytosol] -> 5alpha-dihydrotestosterone-glucuronide [extracellular] + ADP [cytosol] + H+ [cytosol] + Pi [cytosol]. MAR07990, encoded by ABCC1.
- vitamin D2 [cytosol] <-> vitamin D2 [extracellular]. MAR07994, no gene assigned.
- debrisoquin [cytosol] <-> debrisoquin [extracellular]. MAR08031, encoded by SLC22A2.
- coumarin [cytosol] <-> coumarin [extracellular]. MAR08039, no gene assigned.
- antipyrine [cytosol] <-> antipyrine [extracellular]. MAR08042, no gene assigned.
- omeprazole [cytosol] <-> omeprazole [extracellular]. MAR08045, no gene assigned.
- paclitaxel [cytosol] <-> paclitaxel [extracellular]. MAR08048, no gene assigned.
- tolbutamide [cytosol] <-> tolbutamide [extracellular]. MAR08051, no gene assigned.
- nifedipine [cytosol] <-> nifedipine [extracellular]. MAR08054, no gene assigned.
- ebastine [cytosol] <-> ebastine [extracellular]. MAR08057, no gene assigned.
- digalactosylceramidesulfate [cytosol] <-> digalactosylceramidesulfate [extracellular]. MAR08214, no gene assigned.
- acetyl-CoA [cytosol] <-> acetyl-CoA [Golgi apparatus]. MAR08225, encoded by SLC33A1.
- L-arabinose [cytosol] <-> L-arabinose [extracellular]. MAR08340, no gene assigned.
- acetone [extracellular] + H+ [extracellular] -> acetone [cytosol] + H+ [cytosol]. MAR08364, encoded by SLC16A7 or SLC16A3 or SLC16A1.
- acetone [cytosol] + H+ [inner mitochondria] -> acetone [mitochondria] + H+ [mitochondria]. MAR08365, encoded by SLC16A1.
- chitin-component [cytosol] <-> chitin-component [extracellular]. MAR08374, no gene assigned.
- maltodecaose [cytosol] <-> maltodecaose [extracellular]. MAR08567, no gene assigned.
- maltose [cytosol] <-> maltose [extracellular]. MAR08586, encoded by SLC2A3.
- limonene [cytosol] <-> limonene [extracellular]. MAR08595, no gene assigned.
- (+)-alpha-pinene [cytosol] <-> (+)-alpha-pinene [extracellular]. MAR08600, no gene assigned.
- aquacob(III)alamin [extracellular] -> aquacob(III)alamin [cytosol]. MAR08612, no gene assigned.
- cytosine [cytosol] <-> cytosine [extracellular]. MAR08636, encoded by SLC29A2.
- cortisol [cytosol] <-> cortisol [extracellular]. MAR08678, no gene assigned.
- beta-carotene [cytosol] <-> beta-carotene [extracellular]. MAR08696, no gene assigned.
- 3 Na+ [extracellular] + selenate [extracellular] -> 3 Na+ [cytosol] + selenate [cytosol]. MAR08732, encoded by SLC13A1.
- D-tagatose [extracellular] -> D-tagatose [cytosol]. MAR08760, no gene assigned.
- dehydroascorbic acid [cytosol] <-> dehydroascorbic acid [extracellular]. MAR08846, encoded by SLC2A3 or SLC2A1 or SLC2A4.
- ATP [cytosol] + H2O [cytosol] + testosterone glucuronide [cytosol] -> ADP [cytosol] + H+ [cytosol] + Pi [cytosol] + testosterone glucuronide [extracellular]. MAR08850, encoded by ABCC1.
- 3 Na+ [extracellular] + thiosulfate [extracellular] -> 3 Na+ [cytosol] + thiosulfate [cytosol]. MAR08853, encoded by SLC13A1.
- D-xylose [cytosol] <-> D-xylose [extracellular]. MAR08867, encoded by SLC2A3.
- betaine [extracellular] + 2 Na+ [extracellular] -> betaine [cytosol] + 2 Na+ [cytosol]. MAR08889, encoded by SLC6A12.
- ATP [cytosol] + H2O [cytosol] + K+ [extracellular] -> ADP [cytosol] + H+ [cytosol] + K+ [cytosol] + Pi [cytosol]. MAR08892 (EC 3.6.3.10), encoded by (ATP4A and ATP4B) or (ATP12A and ATP4B).
- lactose [Golgi apparatus] -> lactose [cytosol]. MAR08913, no gene assigned.
- lactose [cytosol] <-> lactose [lysosome]. MAR08763, no gene assigned.
- Na+ [extracellular] + NH3 [cytosol] -> Na+ [cytosol] + NH3 [extracellular]. MAR08925, encoded by SLC9A3 or SLC9A1 or SLC9A2.
- ATP [cytosol] + H2O [cytosol] + 2 Na+ [extracellular] + pantothenate [extracellular] -> ADP [cytosol] + H+ [cytosol] + 2 Na+ [cytosol] + pantothenate [cytosol] + Pi [cytosol]. MAR08930, encoded by SLC5A6.
- XTP [cytosol] <-> XTP [extracellular]. MAR09173, no gene assigned.
- etiocholanolone [cytosol] <-> etiocholanolone [extracellular]. MAR09178, no gene assigned.
- D-arginine [cytosol] <-> D-arginine [extracellular]. MAR09182, no gene assigned.
- ADP-glucose [cytosol] <-> ADP-glucose [extracellular]. MAR09183, no gene assigned.
- ADP-mannose [cytosol] <-> ADP-mannose [extracellular]. MAR09184, no gene assigned.
- D-ribulose [cytosol] <-> D-ribulose [extracellular]. MAR09185, no gene assigned.
- agmatine [cytosol] <-> agmatine [extracellular]. MAR09193, encoded by SLC22A2.
- 2 Na+ [extracellular] + pantothenate [extracellular] -> 2 Na+ [cytosol] + pantothenate [cytosol]. MAR09607, encoded by SLC5A6.
- lipoic acid [extracellular] + 2 Na+ [extracellular] -> lipoic acid [cytosol] + 2 Na+ [cytosol]. MAR09608, encoded by SLC5A6. PMID 9516450, 10329687, 15561972.
- biotin [extracellular] + 2 Na+ [extracellular] -> biotin [cytosol] + 2 Na+ [cytosol]. MAR09609, encoded by SLC5A6.
- Na+ [extracellular] + succinate [extracellular] -> Na+ [cytosol] + succinate [cytosol]. MAR09610, encoded by SLC13A2.
- 1-methylnicotinamide [cytosol] <-> 1-methylnicotinamide [extracellular]. MAR09618, encoded by SLC22A2 or SLC22A1.
- D-glucitol [cytosol] <-> D-glucitol [extracellular]. MAR04312, encoded by ARCN1 or COPE or COPB1 or COPG2 or COPG1 or COPB2.
- SAM [cytosol] -> SAM [mitochondria]. MAR09015, encoded by SLC25A26. PMID 14674884.
- hexanoyl-CoA [cytosol] <-> hexanoyl-CoA [mitochondria]. MAR00169, encoded by DBI.
- undecanoyl-CoA [cytosol] <-> undecanoyl-CoA [mitochondria]. MAR00185, no gene assigned.
- acyl-CoA pool [cytosol] -> acyl-CoA pool [mitochondria]. MAR00578, no gene assigned. PMID 1550861.
- 5(S)-HPETE [cytosol] <-> 5(S)-HPETE [mitochondria]. MAR00962, no gene assigned.
- 5-oxo-6-trans-LTB4 [cytosol] <-> 5-oxo-6-trans-LTB4 [mitochondria]. MAR01145, no gene assigned.
- 5-oxo-(6E)-12-epi-LTB4 [cytosol] <-> 5-oxo-(6E)-12-epi-LTB4 [mitochondria]. MAR01187, no gene assigned.
- 20-COOH-10,11-dihydro-LTB4 [cytosol] <-> 20-COOH-10,11-dihydro-LTB4 [mitochondria]. MAR01243, no gene assigned.
- cholesterol-STAR [cytosol] <-> cholesterol-STAR [mitochondria]. MAR01925, no gene assigned.
- pregnenolone [cytosol] <-> pregnenolone [mitochondria]. MAR01936, no gene assigned.
- 11-deoxycortisol [cytosol] -> 11-deoxycortisol [mitochondria]. MAR01994, no gene assigned. PMID 15583024.
- 11-deoxycorticosterone [cytosol] -> 11-deoxycorticosterone [mitochondria]. MAR02008, no gene assigned. PMID 15583024.
- vitamin D3 [cytosol] + H+ [inner mitochondria] -> H+ [mitochondria] + vitamin D3 [mitochondria]. MAR02116, encoded by FOSL1.
- calcitriol + H+ + NADPH + O2 -> calcitetrol + H2O + NADP+ in the mitochondria. calcitriol,adrenodoxin:oxygen oxidoreductase (24-hydroxylating) (EC 1.14.13.126), encoded by CYP24A1.
- 2-methyl-3-oxopropanoate [cytosol] <-> 2-methyl-3-oxopropanoate [mitochondria]. MAR03762, no gene assigned.
- fumarate [cytosol] + Pi [mitochondria] -> fumarate [mitochondria] + Pi [cytosol]. MAR03971, encoded by SLC25A10.
- nicotinamide D-ribonucleotide [cytosol] <-> nicotinamide D-ribonucleotide [mitochondria]. MAR04266, no gene assigned.
- pantetheine [cytosol] <-> pantetheine [mitochondria]. MAR04720, no gene assigned.
- N-pantothenoylcysteine [cytosol] <-> N-pantothenoylcysteine [mitochondria]. MAR04729, no gene assigned.
- protoporphyrinogen IX [cytosol] -> protoporphyrinogen IX [mitochondria]. MAR04754, encoded by ABCB6.
- protoporphyrin [cytosol] <-> protoporphyrin [mitochondria]. MAR04756, encoded by ABCB6.
- heme [cytosol] <-> heme [mitochondria]. MAR04760, encoded by ABCB6. PMID 17785948.
- malonate [cytosol] + Pi [mitochondria] -> malonate [mitochondria] + Pi [cytosol]. MAR04870, encoded by SLC25A10. PMID 14598172, 10585886, 4424886, 4441366, 5099217, 8329439.
- H2O [cytosol] <-> H2O [mitochondria]. MAR04888, encoded by AQP8. PMID 3888072, 4684694.
- CoA [cytosol] <-> CoA [mitochondria]. MAR04914, encoded by SLC25A16 or SLC25A42. PMID 14598172, 19429682.
- urea [cytosol] <-> urea [mitochondria]. MAR04951, encoded by AQP9. PMID 10505683, 10747366, 11546670, 12571750, 12856182, 8514890, 9124577.
- thymine [cytosol] -> thymine [mitochondria]. MAR04979, no gene assigned. PMID 12838422, 168203, 3728675, 8438778, 12006583, 14747464, 16595656, 17187757, 17279066, 6778226, 7479738, 7419607, 1260500.
- guanosine [mitochondria] -> guanosine [cytosol]. MAR05036, encoded by SLC29A1. PMID 12838422, 12006583, 14747464, 16595656, 17187757, 17279066, 7479738.
- guanosine [cytosol] <-> guanosine [extracellular]. MAR05037, encoded by SLC29A1 or SLC29A2. PMID 12838422, 12006583, 14747464, 16595656, 17187757, 17279066, 7479738.
- guanosine [extracellular] + Na+ [extracellular] -> guanosine [cytosol] + Na+ [cytosol]. MAR05129, encoded by SLC28A2 or SLC28A3. PMID 12856181, 10772724.
- guanosine [cytosol] <-> guanosine [lysosome]. MAR07729, encoded by SLC29A3.
- guanosine [extracellular] + H+ [extracellular] <-> guanosine [cytosol] + H+ [cytosol]. Guanosine Transport in via Proton Symport Reversible, encoded by SLC28A3.
- guanosine [extracellular] + 2 Na+ [extracellular] -> guanosine [cytosol] + 2 Na+ [cytosol]. MAR06360, encoded by SLC28A3. PMID 12856181.
- Pi [cytosol] + H+ [inner mitochondria] -> H+ [mitochondria] + Pi [mitochondria]. MAR05043, encoded by SLC25A3. PMID 14598172, 18406340, 2670944, 8132483.
- mitoApo-[ACP] [cytosol] -> mitoApo-[ACP] [mitochondria]. MAR05222, no gene assigned.
- STAR [mitochondria] -> STAR [cytosol]. MAR05225, no gene assigned.
- ADP [cytosol] + ATP [mitochondria] <-> ADP [mitochondria] + ATP [cytosol]. ATP:ADP phosphatransferase, encoded by SLC25A5 or SLC25A4 or CHST14. PMID 1459, 18406340, 8132483, 14598172.
- ATP [mitochondria] + dATP [cytosol] -> ATP [cytosol] + dATP [mitochondria]. MAR06338, encoded by SLC25A19. PMID 14598172.
- ATP [mitochondria] + dGTP [cytosol] -> ATP [cytosol] + dGTP [mitochondria]. MAR06339, encoded by SLC25A19. PMID 14598172.
- ATP [mitochondria] + dUTP [cytosol] -> ATP [cytosol] + dUTP [mitochondria]. MAR06340, encoded by SLC25A19. PMID 14598172.
- ADP [mitochondria] + dATP [cytosol] -> ADP [cytosol] + dATP [mitochondria]. MAR06341, encoded by SLC25A19. PMID 14598172.
- ADP [mitochondria] + dGTP [cytosol] -> ADP [cytosol] + dGTP [mitochondria]. MAR06342, encoded by SLC25A19. PMID 14598172.
- ADP [mitochondria] + dUTP [cytosol] -> ADP [cytosol] + dUTP [mitochondria]. MAR06343, encoded by SLC25A19. PMID 14598172.
- Pi [mitochondria] + sn-glycerol-3-phosphate [cytosol] -> Pi [cytosol] + sn-glycerol-3-phosphate [mitochondria]. MAR06389, encoded by SLC37A1. PMID 12811562.
- 13-carboxy-alpha-tocotrienol [cytosol] -> 13-carboxy-alpha-tocotrienol [mitochondria]. MAR06431, no gene assigned.
- 3-carboxy-alpha-chromanol [cytosol] <-> 3-carboxy-alpha-chromanol [mitochondria]. MAR06438, no gene assigned.
- 13-carboxy-gamma-tocotrienol [cytosol] -> 13-carboxy-gamma-tocotrienol [mitochondria]. MAR06446, no gene assigned.
- gamma-carboxyethyl-hydroxychroman [mitochondria] -> gamma-carboxyethyl-hydroxychroman [cytosol]. MAR06454, no gene assigned.
- 13-carboxy-gamma-tocopherol [cytosol] -> 13-carboxy-gamma-tocopherol [mitochondria]. MAR06469, no gene assigned.
- 13-carboxy-alpha-tocopherol [cytosol] -> 13-carboxy-alpha-tocopherol [mitochondria]. MAR06481, no gene assigned.
- hydrogen-cyanide [cytosol] <-> hydrogen-cyanide [mitochondria]. MAR06517, no gene assigned.
- all-trans-decaprenyl-diphosphate [cytosol] <-> all-trans-decaprenyl-diphosphate [mitochondria]. MAR06902, no gene assigned.
- H+ [cytosol] -> H+ [mitochondria]. MAR07638, encoded by SLC25A14 or UCP1 or SLC25A27 or UCP3.
- succinyl-CoA [cytosol] + H+ [inner mitochondria] -> H+ [mitochondria] + succinyl-CoA [mitochondria]. MAR07757, encoded by DBI.
- SAH [cytosol] + SAM [mitochondria] <-> SAH [mitochondria] + SAM [cytosol]. MAR07769, encoded by SLC25A26. PMID 14674884.
- ATP [mitochondria] + dTTP [cytosol] -> ATP [cytosol] + dTTP [mitochondria]. MAR07833, encoded by SLC25A19.
- ADP [mitochondria] + dTTP [cytosol] -> ADP [cytosol] + dTTP [mitochondria]. MAR07834, encoded by SLC25A19.
- ADP [mitochondria] + dCTP [cytosol] -> ADP [cytosol] + dCTP [mitochondria]. MAR07845, encoded by SLC25A19.
- ATP [mitochondria] + dCTP [cytosol] -> ATP [cytosol] + dCTP [mitochondria]. MAR07846, encoded by SLC25A19.
- vitamin D2 [cytosol] <-> vitamin D2 [mitochondria]. MAR07995, no gene assigned.
- L-3-amino-isobutanoate [mitochondria] -> L-3-amino-isobutanoate [cytosol]. MAR08089, encoded by ABAT.
- acetaldehyde [cytosol] <-> acetaldehyde [mitochondria]. MAR08356, no gene assigned.
- O2- [cytosol] <-> O2- [mitochondria]. MAR08411, no gene assigned.
- dimethylglycine [cytosol] <-> dimethylglycine [mitochondria]. MAR08438, no gene assigned.
- lactaldehyde [cytosol] <-> lactaldehyde [mitochondria]. MAR08505, no gene assigned.
- (R)-S-lactoylglutathione [cytosol] <-> (R)-S-lactoylglutathione [mitochondria]. MAR08510, no gene assigned.
- indole-3-acetaldehyde [cytosol] <-> indole-3-acetaldehyde [mitochondria]. MAR08562, no gene assigned.
- cob(II)alamin [cytosol] -> cob(II)alamin [mitochondria]. MAR08614, encoded by MMAA.
- N-acetyl-L-aspartate [mitochondria] -> N-acetyl-L-aspartate [cytosol]. MAR08627, no gene assigned.
- hydroxypyruvate [cytosol] <-> hydroxypyruvate [mitochondria]. MAR08776, no gene assigned.
- 5-oxo-6-trans-LTB4 [cytosol] <-> 5-oxo-6-trans-LTB4 [peroxisome]. MAR01144, no gene assigned.
- 5-oxo-(6E)-12-epi-LTB4 [cytosol] <-> 5-oxo-(6E)-12-epi-LTB4 [peroxisome]. MAR01188, no gene assigned.
- 20-COOH-10,11-dihydro-LTB4 [cytosol] <-> 20-COOH-10,11-dihydro-LTB4 [peroxisome]. MAR01242, no gene assigned.
- (R)-mevalonate [cytosol] <-> (R)-mevalonate [peroxisome]. MAR01443, encoded by SLC16A1. PMID 17180682.
- (6Z,9Z,12Z,15Z,18Z)-tetracosapentaenoyl-CoA [cytosol] <-> (6Z,9Z,12Z,15Z,18Z)-tetracosapentaenoyl-CoA [peroxisome]. MAR02407, encoded by ABCD1.
- (6Z,9Z,12Z,15Z,18Z,21Z)-tetracosahexaenoyl-CoA [cytosol] <-> (6Z,9Z,12Z,15Z,18Z,21Z)-tetracosahexaenoyl-CoA [peroxisome]. MAR02509, encoded by ABCD1.
- ATP [cytosol] + H2O [cytosol] + propanoyl-CoA [cytosol] -> ADP [cytosol] + H+ [cytosol] + Pi [cytosol] + propanoyl-CoA [peroxisome]. MAR03008, encoded by IDH3G or PDZD4 or ABCD1 or SLC6A8 or PNCK or SRPK3. PMID 18619829.
- (13Z)-eicosenoyl-CoA [cytosol] + ATP [cytosol] + H2O [cytosol] -> (13Z)-eicosenoyl-CoA [peroxisome] + ADP [cytosol] + H+ [cytosol] + Pi [cytosol]. MAR03017, encoded by IDH3G or PDZD4 or ABCD1 or SLC6A8 or PNCK or SRPK3. PMID 18619829.
- tricosanoyl-CoA [cytosol] <-> tricosanoyl-CoA [peroxisome]. MAR03018, encoded by ABCD1.
- (15Z)-tetracosenoyl-CoA [cytosol] -> (15Z)-tetracosenoyl-CoA [peroxisome]. MAR03020, encoded by ABCD1.
- 12,15,18,21-tetracosatetraenoyl-CoA [cytosol] <-> 12,15,18,21-tetracosatetraenoyl-CoA [peroxisome]. MAR03021, encoded by ABCD1.
- hexacosanoyl-CoA [cytosol] <-> hexacosanoyl-CoA [peroxisome]. MAR03022, encoded by ABCD1. PMID 18757502.
- hexacosenoyl-CoA [cytosol] -> hexacosenoyl-CoA [peroxisome]. MAR03023, encoded by ABCD1.
- (9Z,12Z,15Z,18Z,21Z)-tetracosapentaenoyl-CoA [cytosol] <-> (9Z,12Z,15Z,18Z,21Z)-tetracosapentaenoyl-CoA [peroxisome]. MAR03024, encoded by ABCD1.
- (9Z,12Z,15Z,18Z)-tetracosatetraenoyl-CoA [cytosol] <-> (9Z,12Z,15Z,18Z)-tetracosatetraenoyl-CoA [peroxisome]. MAR03025, encoded by ABCD1.
- ADP [cytosol] + AMP [peroxisome] <-> ADP [peroxisome] + AMP [cytosol]. MAR03473, encoded by SLC25A17. PMID 12445829, 16756494, 22185573.
- H2O2 [cytosol] <-> H2O2 [peroxisome]. MAR03947, no gene assigned.
- DHAP [cytosol] <-> DHAP [peroxisome]. MAR04393, no gene assigned. PMID 17045662.
- O2 [cytosol] <-> O2 [peroxisome]. MAR04900, no gene assigned.
- ADP [cytosol] + ATP [peroxisome] <-> ADP [peroxisome] + ATP [cytosol]. ATP:ADP phosphatransferase, encoded by NME3 or NME4 or NME7 or AK9 or NME6 or NME1 or NME2. PMID 1459, 18406340, 8132483, 14598172.
- acylglycerone-phosphate [cytosol] <-> acylglycerone-phosphate [peroxisome]. MAR07590, no gene assigned.
- alkyl-glycerone-3-phosphate [cytosol] <-> alkyl-glycerone-3-phosphate [peroxisome]. MAR07596, no gene assigned.
- glycolate [cytosol] -> glycolate [peroxisome]. MAR07705, no gene assigned.
- O2- [cytosol] <-> O2- [peroxisome]. MAR08414, no gene assigned.
- hypoxanthine [cytosol] -> hypoxanthine [peroxisome]. MAR08754, no gene assigned.
- ethanol [cytosol] <-> ethanol [peroxisome]. MAR08756, no gene assigned.
- D-arginine [cytosol] <-> D-arginine [peroxisome]. MAR09181, no gene assigned.
- nicotinate ribonucleotide [cytosol] <-> nicotinate ribonucleotide [nucleus]. MAR04275, no gene assigned.
- CTP [cytosol] <-> CTP [nucleus]. MAR05423, no gene assigned.
- N-acetylneuraminate [cytosol] <-> N-acetylneuraminate [nucleus]. MAR05424, no gene assigned.
- thioredoxin [cytosol] <-> thioredoxin [nucleus]. MAR06617, no gene assigned.
- oxidized thioredoxin [cytosol] <-> oxidized thioredoxin [nucleus]. MAR06619, no gene assigned.
- 5-pp-inspP5 [cytosol] <-> 5-pp-inspP5 [nucleus]. MAR07653, no gene assigned.
- biocytin [cytosol] <-> biocytin [nucleus]. MAR07664, no gene assigned.
- SAM [cytosol] <-> SAM [nucleus]. MAR07765, no gene assigned.
- ATP [cytosol] <-> ATP [nucleus]. MAR07786, no gene assigned.
- GTP [cytosol] <-> GTP [nucleus]. MAR07792, no gene assigned.
- dTTP [cytosol] <-> dTTP [nucleus]. MAR07857, no gene assigned.
- dATP [cytosol] <-> dATP [nucleus]. MAR07861, no gene assigned.
- dGTP [cytosol] <-> dGTP [nucleus]. MAR07862, no gene assigned.
- [protein]-L-lysine [cytosol] <-> [protein]-L-lysine [nucleus]. MAR08024, no gene assigned.
- [protein]-N6,N6,N6-trimethyl-L-lysine [nucleus] -> [protein]-N6,N6,N6-trimethyl-L-lysine [endoplasmic reticulum]. MAR08028, no gene assigned.
- cGMP [cytosol] <-> cGMP [nucleus]. MAR08082, no gene assigned.
- O2- [cytosol] <-> O2- [nucleus]. MAR08412, no gene assigned.
- nicotinamide D-ribonucleotide [cytosol] <-> nicotinamide D-ribonucleotide [nucleus]. MAR08789, no gene assigned.
- 1-phosphatidyl-1D-myo-inositol-4-phosphate [cytosol] <-> 1-phosphatidyl-1D-myo-inositol-4-phosphate [nucleus]. MAR08838, no gene assigned.
- 1D-myo-inositol-1,3,4,6-tetrakisphosphate [cytosol] <-> 1D-myo-inositol-1,3,4,6-tetrakisphosphate [nucleus]. MAR08840, no gene assigned.
- 1D-myo-inositol-bisdiphosphate-tetrakisphosphate [cytosol] <-> 1D-myo-inositol-bisdiphosphate-tetrakisphosphate [nucleus]. MAR08844, no gene assigned.
- glucosylceramide pool [cytosol] <-> glucosylceramide pool [lysosome]. MAR00769, no gene assigned.
- psychosine [cytosol] <-> psychosine [lysosome]. MAR00913, no gene assigned.
- PAPS [cytosol] <-> PAPS [lysosome]. MAR00929, no gene assigned.
- chitobiose [extracellular] -> chitobiose [lysosome]. MAR03987, no gene assigned. PMID 17267599.
- H2O [cytosol] -> H2O [lysosome]. MAR04887, no gene assigned. PMID 3888072, 4684694.
- ADP [lysosome] + ATP [cytosol] -> ADP [cytosol] + ATP [lysosome]. ATP:ADP phosphatransferase, encoded by NME3 or NME4 or NME7 or AK9 or NME6 or NME1 or NME2. PMID 1459, 18406340, 8132483, 14598172.
- Pi [lysosome] -> Pi [cytosol]. MAR05047, encoded by SLC25A19. PMID 8691743.
- arginine [lysosome] -> arginine [cytosol]. MAR05048, encoded by SLC36A1. PMID 17466261, 7718542, 10049700, 10072483, 10391915, 10574970, 11004451, 11311135, 11389679, 11557028, 11564694, 11742812, 11827462, 12117417, 12824232, 14574404, 14770310, 7690540, 9751058, 9759917, 12883891, 16288981, 1904693, 4424190, 6432599, 9868191, 15465786, 16082501.
- asparagine [lysosome] -> asparagine [cytosol]. MAR05049, encoded by SLC36A1. PMID 11452978.
- aspartate [lysosome] -> aspartate [cytosol]. MAR05050, encoded by SLC36A1.
- cysteine [lysosome] -> cysteine [cytosol]. MAR05051, encoded by SLC36A1. PMID 911815.
- glutamine [lysosome] -> glutamine [cytosol]. MAR05052, encoded by SLC36A1. PMID 11311135, 11742806, 15280038, 16785209, 9829974.
- glycine [lysosome] -> glycine [cytosol]. MAR05053, encoded by SLC36A1. PMID 16171773, 911815.
- histidine [lysosome] -> histidine [cytosol]. MAR05054, encoded by SLC36A1. PMID 14770310, 11004451, 15465786, 16082501, 17466261, 7718542, 10049700, 10072483, 10391915, 10574970, 11311135, 11389679, 11557028, 11564694, 11742812, 11827462, 12117417, 12824232, 14574404, 7690540, 9751058, 9759917, 12883891, 16288981, 1904693, 4424190, 6432599, 9868191.
- leucine [lysosome] -> leucine [cytosol]. MAR05055, encoded by SLC36A1. PMID 911815, 12930836, 16288981.
- lysine [lysosome] -> lysine [cytosol]. MAR05056, encoded by SLC36A1. PMID 17466261, 7718542, 10049700, 10072483, 10391915, 10574970, 11004451, 11311135, 11389679, 11557028, 11564694, 11742812, 11827462, 12117417, 12824232, 14574404, 14770310, 7690540, 9751058, 9759917, 12883891, 16288981, 1904693, 4424190, 6432599, 9868191, 15465786, 16082501.
- methionine [lysosome] -> methionine [cytosol]. MAR05057, encoded by SLC36A1. PMID 12930836, 16288981, 911815, 10049700, 10574970, 11389679, 11557028, 11564694, 12824232, 14574404.
- phenylalanine [lysosome] -> phenylalanine [cytosol]. MAR05058, encoded by SLC36A1. PMID 10049700, 10574970, 11389679, 11557028, 11564694, 12824232, 14574404.
- proline [lysosome] -> proline [cytosol]. MAR05059, encoded by SLC36A1. PMID 11004451, 911815.
- serine [lysosome] -> serine [cytosol]. MAR05060, encoded by SLC36A1. PMID 11004451, 911815.
- tryptophan [lysosome] -> tryptophan [cytosol]. MAR05061, encoded by SLC36A1.